Alcanivorax-pacificus (paromita98/RECONSTRUCTION-OF-GENOME-SCALE-METABOLIC-MODEL): retinol biosynthesis
Organism: Isoalcanivorax pacificus
15 reactions and 3 genes.

- O2 + beta-Carotene => 2 Retinal in the cytosol. beta-Carotene:oxygen 15,15'-oxidoreductase (bond-cleaving) (EC 1.13.11.63), no gene assigned.
- NADP + Retinol <=> H+ + Retinal + NADPH in the cytosol. retinol: NADP+ oxidoreductase (EC 1.1.1.300), no gene assigned.
- H2O + Retinol palmitate <=> H+ + Palmitate + Retinol in the cytosol. Retinyl-palmitate palmitohydrolase (EC 3.1.1.1), no gene assigned.
- Retinol + Lecithin <=> 3-Lysolecithin + Retinyl ester in the cytosol. phosphatidylcholine:retinol O-acyltransferase (EC 2.3.1.135), encoded by NZ_CP004387_1_2283688_2285445.
- Lecithin + Retinol-(cellular-retinol-binding-protein) <=> 3-Lysolecithin + Retinyl-ester-(cellular-retinol-binding-protein) in the cytosol. Phosphatidylcholine:retinol-(cellular-retinol-binding-protein) O-acyltransferase (EC 2.3.1.135), encoded by NZ_CP004387_1_2283688_2285445.
- 11-cis-Retinol + Palmitoylphosphatidylcholine <=> 3-Lysolecithin + 11-cis-Retinyl palmitate in the cytosol. phosphatidylcholine:retinol O-acyltransferase (EC 2.3.1.135), encoded by NZ_CP004387_1_2283688_2285445.
- H2O + Cocaine <=> H+ + Benzoate + Methyl ecgonine in the cytosol. cocaine benzoylhydrolase (EC 3.1.1.1), no gene assigned.
- H2O + Triglyceride <=> H+ + Carboxylic acid + 1,2-Diacyl-sn-glycerol in the cytosol. triacylglycerol acylhydrolase (EC 3.1.1.34, 3.1.1.3), encoded by NZ_CP004387_1_2421766_2422611 or NZ_CP004387_1_2423009_2423857.
- H2O + 1,2-Diacyl-sn-glycerol <=> H+ + Carboxylic acid + Glyceride in the cytosol. 1,2-Diacyl-sn-glycerol acylhydrolase (EC 3.1.1.34, 3.1.1.3), encoded by NZ_CP004387_1_2421766_2422611 or NZ_CP004387_1_2423009_2423857.
- H2O + 1,2-Diacyl-sn-glycerol <=> H+ + Carboxylic acid + 2-Glyceride in the cytosol. 1,2-Diacyl-sn-glycerol acylhydrolase (EC 3.1.1.34, 3.1.1.3), encoded by NZ_CP004387_1_2421766_2422611 or NZ_CP004387_1_2423009_2423857.
- H2O + Lidocaine <=> H+ + 2,6-DMA + N,N-Diethylglycine in the cytosol. Lidocaine amidohydrolase (EC 3.1.1.1), no gene assigned.
- H2O + Monoethylglycinexylidide <=> H+ + N-Ethylglycine + 2,6-DMA in the cytosol. Monoethylglycinexylidide amidohydrolase (EC 3.1.1.1), no gene assigned.
- H2O + Capecitabine => CO2 + 5'-Deoxy-5-fluorocytidine + 1-Pentanol in the cytosol. capecitabine hydrolase (EC 3.1.1.1), no gene assigned.
- H2O + Irinotecan <=> H+ + SN-38 + 1,4'-Bipiperidine-1'-carboxylic acid in the cytosol. rxn12028 (EC 3.1.1.1), no gene assigned.
- H2O + NPC <=> H+ + SN-38 + 4-Amino-1-piperidinecarboxylic acid in the cytosol. rxn12030 (EC 3.1.1.1), no gene assigned.